pyruvate fermentation to isobutanol (engineered) in an organism or community that the file does not name
Subsystem of output (mishakula-group/BioEMMA_article), a genome-scale metabolic model of an organism or community that the file does not name. It holds 39 reactions and 22 genes.

- NAD + Ethanol <-> H+ + NADH + Acetaldehyde in the cytosol. Ethanol:NAD+ oxidoreductase (EC 1.1.1.1), encoded by BJKHBEAE_00851 or BJKHBEAE_01254 or BJKHBEAE_01515 or BJKHBEAE_02963 or BJKHBEAE_03171 or BJKHBEAE_03370 or BJKHBEAE_03868.
- NAD + Glycerol <-> H+ + NADH + D-Glyceraldehyde in the cytosol. Glycerol:NAD+ oxidoreductase (EC 1.1.1.1), encoded by BJKHBEAE_00207 or BJKHBEAE_00851 or BJKHBEAE_01254 or BJKHBEAE_01515 or BJKHBEAE_02485 or BJKHBEAE_02963 or BJKHBEAE_03171 or BJKHBEAE_03370 or BJKHBEAE_03497 or BJKHBEAE_03506 or BJKHBEAE_03808 or BJKHBEAE_03868.
- NAD + Retinol <-> H+ + NADH + Retinal in the cytosol. Retinol:NAD+ oxidoreductase (EC 1.1.1.1), encoded by BJKHBEAE_00851 or BJKHBEAE_01254 or BJKHBEAE_01515 or BJKHBEAE_02963 or BJKHBEAE_03171 or BJKHBEAE_03370 or BJKHBEAE_03868.
- NADH + Mevaldate -> NAD + Mevalonic acid in the cytosol. (R)-Mevalonate:NAD+ oxidoreductase (EC 1.1.1.1), encoded by BJKHBEAE_00851 or BJKHBEAE_01254 or BJKHBEAE_01515 or BJKHBEAE_02963 or BJKHBEAE_03171 or BJKHBEAE_03370 or BJKHBEAE_03868.
- H+ + NADH + Propanal <-> NAD + Optal in the cytosol. Propane-1,3-diol:NAD+ 1-oxidoreductase (EC 1.1.1.1), encoded by BJKHBEAE_00851 or BJKHBEAE_01254 or BJKHBEAE_01515 or BJKHBEAE_02963 or BJKHBEAE_03171 or BJKHBEAE_03370 or BJKHBEAE_03868.
- NAD + 2-phenylethanol <-> H+ + NADH + alpha-Tolualdehyde in the cytosol. Phenylethylalcohol:NAD+ oxidoreductase (EC 1.1.1.1), encoded by BJKHBEAE_00851 or BJKHBEAE_01254 or BJKHBEAE_01515 or BJKHBEAE_02963 or BJKHBEAE_03171 or BJKHBEAE_03370 or BJKHBEAE_03868.
- NAD + Tyrosol <-> H+ + NADH + 4-Hydroxyphenylacetaldehyde in the cytosol. 4-Hydroxyphenylethanol:NAD+ oxidoreductase (EC 1.1.1.1), encoded by BJKHBEAE_00851 or BJKHBEAE_01254 or BJKHBEAE_01515 or BJKHBEAE_02963 or BJKHBEAE_03171 or BJKHBEAE_03370 or BJKHBEAE_03868.
- NAD + 5beta-Cholestane-3alpha,7alpha,26-triol <-> H+ + NADH + 3alpha,7alpha-Dihydroxy-5beta-cholestan-26-al in the cytosol. rxn03282 (EC 1.1.1.1), encoded by BJKHBEAE_00851 or BJKHBEAE_01254 or BJKHBEAE_01515 or BJKHBEAE_02963 or BJKHBEAE_03171 or BJKHBEAE_03370 or BJKHBEAE_03868.
- NAD + 3,4-Dihydroxyphenylethyleneglycol <-> H+ + NADH + 3,4-Dihydroxymandelaldehyde in the cytosol. 3,4-Dihydroxyphenylethyleneglycol:NAD+ oxidoreductase (EC 1.1.1.1), encoded by BJKHBEAE_00851 or BJKHBEAE_01254 or BJKHBEAE_01515 or BJKHBEAE_02963 or BJKHBEAE_03171 or BJKHBEAE_03370 or BJKHBEAE_03868.
- NAD + Isoamyl alcohol <-> H+ + NADH + 3-Methylbutanal in the cytosol. 3-Methylbutanol:NAD(P) oxidoreductase (EC 1.1.1.1), encoded by BJKHBEAE_00851 or BJKHBEAE_01254 or BJKHBEAE_01515 or BJKHBEAE_02963 or BJKHBEAE_03171 or BJKHBEAE_03370 or BJKHBEAE_03868.
- NAD + 1-Naphthalenemethanol <-> H+ + NADH + 1-Naphthaldehyde in the cytosol. 1-hydroxymethylnaphthalene:NAD+ oxidoreductase (EC 1.1.1.1), encoded by BJKHBEAE_00851 or BJKHBEAE_01254 or BJKHBEAE_01515 or BJKHBEAE_02963 or BJKHBEAE_03171 or BJKHBEAE_03370 or BJKHBEAE_03868.
- NAD + (2-Naphthyl)methanol <-> H+ + NADH + 2-Naphthaldehyde in the cytosol. (2-naphthyl)methanol:NAD+ oxidoreductase (EC 1.1.1.1), encoded by BJKHBEAE_00851 or BJKHBEAE_01254 or BJKHBEAE_01515 or BJKHBEAE_02963 or BJKHBEAE_03171 or BJKHBEAE_03370 or BJKHBEAE_03868.
- H+ + NADH + Chloral hydrate -> H2O + NAD + Trichloroethanol in the cytosol. Trichloroethanol:NAD+ oxidoreductase (EC 1.1.1.1), encoded by BJKHBEAE_00851 or BJKHBEAE_01254 or BJKHBEAE_01515 or BJKHBEAE_02963 or BJKHBEAE_03171 or BJKHBEAE_03370 or BJKHBEAE_03868.
- H+ + NADH + Aldophosphamide <-> NAD + Alcophosphamide in the cytosol. alcophosphamide:NAD+ oxidoreductase (EC 1.1.1.1), encoded by BJKHBEAE_00851 or BJKHBEAE_01254 or BJKHBEAE_01515 or BJKHBEAE_02963 or BJKHBEAE_03171 or BJKHBEAE_03370 or BJKHBEAE_03868.
- NAD + 2-Phenyl-1,3-propanediol monocarbamate <-> H+ + NADH + 3-Carbamoyl-2-phenylpropionaldehyde in the cytosol. 2-phenyl-1,3-propanediol monocarbamate:NAD+ oxidoreductase (EC 1.1.1.1), encoded by BJKHBEAE_00851 or BJKHBEAE_01254 or BJKHBEAE_01515 or BJKHBEAE_02963 or BJKHBEAE_03171 or BJKHBEAE_03370 or BJKHBEAE_03868.
- NAD + 4-Hydroxy-5-phenyltetrahydro-1,3-oxazin-2-one <-> H+ + NADH + 5-Phenyl-1,3-oxazinane-2,4-dione in the cytosol. 4-hydroxy-5-phenyltetrahydro-1,3-oxazin-2-one:NAD+ oxidoreductase (EC 1.1.1.1), encoded by BJKHBEAE_00851 or BJKHBEAE_01254 or BJKHBEAE_01515 or BJKHBEAE_02963 or BJKHBEAE_03171 or BJKHBEAE_03370 or BJKHBEAE_03868.
- CO2 + 2-methylpropanal -> H+ + 3-Methyl-2-oxobutanoate in the cytosol. 3-Methyl-2-oxobutanoate decarboxylase (EC 4.1.1.72), no gene assigned.
- H+ + NADH + 2-methylpropanal -> NAD + Isobutyl alcohol in the cytosol. aldehyde dehydrogenase (isobutyl alcohol, NAD) (EC 1.1.1.1), encoded by BJKHBEAE_00851 or BJKHBEAE_01254 or BJKHBEAE_01515 or BJKHBEAE_02963 or BJKHBEAE_03171 or BJKHBEAE_03370 or BJKHBEAE_03868.
- NAD + trans-3-Chloro-2-propene-1-ol <-> H+ + NADH + 3-Chloroallyl aldehyde in the cytosol. trans-3-Chloro-2-propene-1-ol:NAD+ oxidoreductase (EC 1.1.1.1), encoded by BJKHBEAE_00851 or BJKHBEAE_01254 or BJKHBEAE_01515 or BJKHBEAE_02963 or BJKHBEAE_03171 or BJKHBEAE_03370 or BJKHBEAE_03868.
- NAD + cis-3-Chloro-2-propene-1-ol <-> H+ + NADH + cis-3-Chloroallyl aldehyde in the cytosol. cis-3-Chloro-2-propene-1-ol:NAD+ oxidoreductase (EC 1.1.1.1), encoded by BJKHBEAE_00851 or BJKHBEAE_01254 or BJKHBEAE_01515 or BJKHBEAE_02963 or BJKHBEAE_03171 or BJKHBEAE_03370 or BJKHBEAE_03868.
- NADP + (2R)-2,3-dihydroxy-3-methylbutanoate <-> H+ + NADPH + (2S)-2-hydroxy-2-methyl-3-oxobutanoate in the cytosol. (R)-2,3-Dihydroxy-3-methylbutanoate:NADP+ oxidoreductase (isomerizing) (EC 1.1.1.86), encoded by BJKHBEAE_03050.
- TPP + (2S)-2-hydroxy-2-methyl-3-oxobutanoate <-> Pyruvate + 2-Hydroxyethyl-ThPP in the cytosol. (S)-2-Acetolactate pyruvate-lyase (carboxylating) (EC 2.2.1.6), encoded by (BJKHBEAE_00532 or BJKHBEAE_01571 or BJKHBEAE_02105 or BJKHBEAE_03840) and BJKHBEAE_01572.
- H+ + 2 Pyruvate -> CO2 + ALCTT in the cytosol. pyruvate:pyruvate acetaldehydetransferase (decarboxylating) (EC 2.2.1.6), encoded by (BJKHBEAE_00532 or BJKHBEAE_01571 or BJKHBEAE_02105 or BJKHBEAE_03840) and BJKHBEAE_01572.
- ALCTT + TPP <-> Pyruvate + 2-Hydroxyethyl-ThPP in the cytosol. 2-Acetolactate pyruvate-lyase (carboxylating) (EC 2.2.1.6), encoded by (BJKHBEAE_00532 or BJKHBEAE_01571 or BJKHBEAE_02105 or BJKHBEAE_03840) and BJKHBEAE_01572.
- H+ + Pyruvate + TPP -> CO2 + 2-Hydroxyethyl-ThPP in the cytosol. pyruvate:thiamin diphosphate acetaldehydetransferase (decarboxylating) (EC 2.2.1.6), encoded by (BJKHBEAE_00532 or BJKHBEAE_01571 or BJKHBEAE_02105 or BJKHBEAE_03840) and BJKHBEAE_01572.
- 2-Hydroxyethyl-ThPP + 2-Oxobutyrate <-> TPP + 2-Aceto-2-hydroxybutanoate in the cytosol. (S)-2-Aceto-2-hydroxybutanoate pyruvate-lyase (carboxylating) (EC 2.2.1.6), encoded by (BJKHBEAE_00532 or BJKHBEAE_01571 or BJKHBEAE_02105 or BJKHBEAE_03840) and BJKHBEAE_01572.
- 2-Aceto-2-hydroxybutanoate <-> (R)-3-Hydroxy-3-methyl-2-oxopentanoate in the cytosol. (S)-2-Aceto-2-hydroxybutanoate:NADP+ oxidoreductase (isomerizing) (EC 1.1.1.86), encoded by BJKHBEAE_03050.
- NADP + 2,3-Dihydroxy-3-methylvalerate <-> H+ + NADPH + (R)-3-Hydroxy-3-methyl-2-oxopentanoate in the cytosol. (R)-2,3-Dihydroxy-3-methylpentanoate:NADP+ oxidoreductase (isomerizing) (EC 1.1.1.86), encoded by BJKHBEAE_03050.
- H+ + NADPH + 2-Aceto-2-hydroxybutanoate <-> NADP + 2,3-Dihydroxy-3-methylvalerate in the cytosol. ketol-acid reductoisomerase (2-Acetolactate) (EC 1.1.1.86), encoded by BJKHBEAE_03050.
- 2,3-Dihydroxy-3-methylvalerate -> H2O + 3MOP in the cytosol. (R)-2,3-Dihydroxy-3-methylpentanoate hydro-lyase (EC 4.2.1.9), encoded by BJKHBEAE_00138 or BJKHBEAE_02198 or BJKHBEAE_03047 or BJKHBEAE_04280.
- H+ + 3MOP -> CO2 + 2-Methylbutanal in the cytosol. (3S)-3-Methyl-2-oxopentanoate carboxy-lyase (EC 4.1.1.72), no gene assigned.
- 2,3-Dihydroxy-3-methylvalerate -> H2O + (R)-2-Oxo-3-methylpentanoate in the cytosol. dihydroxy-acid dehydratase (2,3-dihydroxy-3-methylpentanoate) (EC 4.2.1.9), encoded by BJKHBEAE_00138 or BJKHBEAE_02198 or BJKHBEAE_03047 or BJKHBEAE_04280.
- H+ + Pyruvate + 2-Oxobutyrate -> CO2 + 2-Aceto-2-hydroxybutanoate in the cytosol. pyruvate:2-oxobutanoate acetaldehydetransferase (decarboxylating) (EC 2.2.1.6), encoded by (BJKHBEAE_00532 or BJKHBEAE_01571 or BJKHBEAE_02105 or BJKHBEAE_03840) and BJKHBEAE_01572.
- H+ + 2 Pyruvate -> CO2 + (2S)-2-hydroxy-2-methyl-3-oxobutanoate in the cytosol. pyruvate:pyruvate acetaldehydetransferase (decarboxylating) (EC 2.2.1.6), encoded by (BJKHBEAE_00532 or BJKHBEAE_01571 or BJKHBEAE_02105 or BJKHBEAE_03840) and BJKHBEAE_01572.
- (2S)-2-hydroxy-2-methyl-3-oxobutanoate <-> 2-Oxo-3-hydroxyisovalerate in the cytosol. (S)-2-Acetolactate methylmutase (EC 1.1.1.86), encoded by BJKHBEAE_03050.
- NADP + 2,3-Dihydroxy-isovalerate <-> H+ + NADPH + 2-Oxo-3-hydroxyisovalerate in the cytosol. (R)-2,3-Dihydroxy-3-methylbutanoate:NADP+ oxidoreductase (isomerizing) (EC 1.1.1.86), encoded by BJKHBEAE_03050.
- H+ + ALCTT + NADPH -> NADP + 2,3-Dihydroxy-isovalerate in the cytosol. 2,3-Dihydroxy-3-methylbutanoate:NADP+ oxidoreductase (isomerizing) (EC 1.1.1.86), encoded by BJKHBEAE_03050.
- 2,3-Dihydroxy-isovalerate -> H2O + 3-Methyl-2-oxobutanoate in the cytosol. 2,3-Dihydroxy-3-methylbutanoate hydro-lyase (EC 4.2.1.9), encoded by BJKHBEAE_00138 or BJKHBEAE_02198 or BJKHBEAE_03047 or BJKHBEAE_04280.
- (2R)-2,3-dihydroxy-3-methylbutanoate -> H2O + 3-Methyl-2-oxobutanoate in the cytosol. (R)-2,3-Dihydroxy-3-methylbutanoate hydro-lyase (EC 4.2.1.9), encoded by BJKHBEAE_00138 or BJKHBEAE_02198 or BJKHBEAE_03047 or BJKHBEAE_04280.

Genes: BJKHBEAE_00532, BJKHBEAE_01571, BJKHBEAE_02105, BJKHBEAE_03840, BJKHBEAE_01572, BJKHBEAE_00851, BJKHBEAE_01254, BJKHBEAE_01515, BJKHBEAE_02963, BJKHBEAE_03171, BJKHBEAE_03370, BJKHBEAE_03868, BJKHBEAE_00207, BJKHBEAE_02485, BJKHBEAE_03497, BJKHBEAE_03506, BJKHBEAE_03808, BJKHBEAE_00138, BJKHBEAE_02198, BJKHBEAE_03047, BJKHBEAE_04280, BJKHBEAE_03050